# Lipopolysaccharide biosynthesis - Legionella pneumophila 2300/99 Alcoy (serogroup 1)
KEGG pathway lpa00540
Organism: Legionella pneumophila 2300/99 Alcoy (serogroup 1) (Prokaryotes > Bacteria > other Gammaproteobacteria > Legionella)
Genes are placed on KEGG's reference pathway by orthology. The organism may not use every step.
Class: Metabolism > Glycan biosynthesis and metabolism

KDO2-lipid A biosynthesis, Raetz pathway, LpxL-LpxM type (module M00060, partly present):
1. UDP-N-acetyl-alpha-D-glucosamine => UDP-3-O-(3-hydroxytetradecanoyl)-N-acetylglucosamine. (3R)-3-Hydroxytetradecanoyl-[acyl-carrier protein] + UDP-N-acetyl-alpha-D-glucosamine <=> Acyl-carrier protein + UDP-3-O-(3-hydroxytetradecanoyl)-N-acetylglucosamine (R04567, EC 2.3.1.129). Catalysed by UDP-N-acetylglucosamine acyltransferase: lpxA (lpa_04308), lpxA (lpa_00769).
2. UDP-3-O-(3-hydroxytetradecanoyl)-N-acetylglucosamine => UDP-3-O-(3-hydroxytetradecanoyl)-D-glucosamine. UDP-3-O-(3-hydroxytetradecanoyl)-N-acetylglucosamine + H2O <=> UDP-3-O-(3-hydroxytetradecanoyl)-D-glucosamine + Acetate (R04587, EC 3.5.1.108). Catalysed by UDP-3-O-[3-hydroxymyristoyl] N-acetylglucosamine deacetylase: lpxC (lpa_03814).
3. UDP-3-O-(3-hydroxytetradecanoyl)-D-glucosamine => UDP-2,3-bis(3-hydroxytetradecanoyl)glucosamine. UDP-3-O-(3-hydroxytetradecanoyl)-D-glucosamine + (3R)-3-Hydroxytetradecanoyl-[acyl-carrier protein] <=> UDP-2,3-bis(3-hydroxytetradecanoyl)glucosamine + Acyl-carrier protein (R04550, EC 2.3.1.191). Catalysed by UDP-3-O-[3-hydroxymyristoyl] glucosamine N-acyltransferase: lpa_04309, lpxD (lpa_00766), lpa_00149.
4. UDP-2,3-bis(3-hydroxytetradecanoyl)glucosamine => Lipid X. UDP-2,3-bis(3-hydroxytetradecanoyl)glucosamine + H2O <=> UMP + Lipid X (R04549, EC 3.6.1.54). Catalysed by UDP-2,3-diacylglucosamine hydrolase: lpa_02254.
5. UDP-2,3-bis(3-hydroxytetradecanoyl)glucosamine + Lipid X => Lipid A disaccharide. UDP-2,3-bis(3-hydroxytetradecanoyl)glucosamine + Lipid X <=> UDP + Lipid A disaccharide (R04606, EC 2.4.1.182). Catalysed by lipid-A-disaccharide synthase: lpxB (lpa_04311), lpxB (lpa_02021).
6. Lipid A disaccharide => 2,3,2'3'-Tetrakis(3-hydroxytetradecanoyl)-D-glucosaminyl-1,6-beta-D-glucosamine 1,4'-bisphosphate. ATP + Lipid A disaccharide <=> ADP + 2,3,2'3'-Tetrakis(3-hydroxytetradecanoyl)-D-glucosaminyl-1,6-beta-D-glucosamine 1,4'-bisphosphate (R04657, EC 2.7.1.130). Catalysed by tetraacyldisaccharide 4'-kinase: lpa_02629.
7. 2,3,2'3'-Tetrakis(3-hydroxytetradecanoyl)-D-glucosaminyl-1,6-beta-D-glucosamine 1,4'-bisphosphate => 3-Deoxy-D-manno-octulosonyl-lipid IV(A). 2,3,2'3'-Tetrakis(3-hydroxytetradecanoyl)-D-glucosaminyl-1,6-beta-D-glucosamine 1,4'-bisphosphate + CMP-3-deoxy-D-manno-octulosonate <=> 3-Deoxy-D-manno-octulosonyl-lipid IV(A) + CMP (R04658, EC 2.4.99.12). Catalysed by 3-deoxy-D-manno-octulosonic-acid transferase: lpa_03350.
8. 3-Deoxy-D-manno-octulosonyl-lipid IV(A) => KDO2-lipid IVA. 3-Deoxy-D-manno-octulosonyl-lipid IV(A) + CMP-3-deoxy-D-manno-octulosonate <=> KDO2-lipid IVA + CMP (R05074, EC 2.4.99.13). Catalysed by 3-deoxy-D-manno-octulosonic-acid transferase: lpa_03350.
9. KDO2-lipid IVA => Lauroyl-KDO2-lipid IV(A). Dodecanoyl-[acyl-carrier protein] + KDO2-lipid IVA <=> Lauroyl-KDO2-lipid IV(A) + Acyl-carrier protein (R05146, EC 2.3.1.241). Catalysed by Kdo2-lipid IVA lauroyltransferase/acyltransferase: lpa_04304, waaM (lpa_04305), htrB (lpa_00577).
10. Lauroyl-KDO2-lipid IV(A) => KDO2-lipid A. Reaction R05075. No gene is listed for this step.

Further reactions:
* Lipid IIA => Lipid IIB. Palmitoylphosphatidylcholine + Lipid IIA <=> 2-Acyl-sn-glycero-3-phosphocholine + Lipid IIB (R12206, EC 2.3.1.251). Catalysed by lipid IVA palmitoyltransferase: lpa_00034.
* 2,3,2'3'-Tetrakis(3-hydroxytetradecanoyl)-D-glucosaminyl-1,6-beta-D-glucosamine 1,4'-bisphosphate => Lipid IVB. Palmitoylphosphatidylcholine + 2,3,2'3'-Tetrakis(3-hydroxytetradecanoyl)-D-glucosaminyl-1,6-beta-D-glucosamine 1,4'-bisphosphate <=> 2-Acyl-sn-glycero-3-phosphocholine + Lipid IVB (R12187, EC 2.3.1.251). Catalysed by lipid IVA palmitoyltransferase: lpa_00034.
* Deacyl-lipid IVA => Deacyl-lipid IVB. Palmitoylphosphatidylcholine + Deacyl-lipid IVA <=> 2-Acyl-sn-glycero-3-phosphocholine + Deacyl-lipid IVB (R12200, EC 2.3.1.251). Catalysed by lipid IVA palmitoyltransferase: lpa_00034.
* KDO2-lipid A => C16-KDO2-lipid A. Palmitoylphosphatidylcholine + KDO2-lipid A <=> 2-Acyl-sn-glycero-3-phosphocholine + C16-KDO2-lipid A (R12211, EC 2.3.1.251). Catalysed by lipid IVA palmitoyltransferase: lpa_00034.
* D-Arabinose 5-phosphate => 3-Deoxy-D-manno-octulosonate 8-phosphate. 3-Deoxy-D-manno-octulosonate 8-phosphate + Orthophosphate <=> Phosphoenolpyruvate + D-Arabinose 5-phosphate + H2O (R03254, EC 2.5.1.55). Catalysed by 2-dehydro-3-deoxyphosphooctonate aldolase (KDO 8-P synthase): kdsA (lpa_01838).
* 3-Deoxy-D-manno-octulosonate 8-phosphate => 3-Deoxy-D-manno-octulosonate. 3-Deoxy-D-manno-octulosonate 8-phosphate + H2O <=> 3-Deoxy-D-manno-octulosonate + Orthophosphate (R03350, EC 3.1.3.45). Catalysed by 3-deoxy-D-manno-octulosonate 8-phosphate phosphatase (KDO 8-P phosphatase): lpa_01272.
* 3-Deoxy-D-manno-octulosonate => CMP-3-deoxy-D-manno-octulosonate. CTP + 3-Deoxy-D-manno-octulosonate <=> Diphosphate + CMP-3-deoxy-D-manno-octulosonate (R03351, EC 2.7.7.38). Catalysed by 3-deoxy-manno-octulosonate cytidylyltransferase (CMP-KDO synthetase): lpa_02776.
* Sedoheptulose 7-phosphate <=> D-glycero-beta-D-manno-Heptose 7-phosphate (R05645, EC 5.3.1.28). Catalysed by D-sedoheptulose 7-phosphate isomerase: gmhA (lpa_04384).
* D-glycero-beta-D-manno-Heptose 1,7-bisphosphate => D-glycero-beta-D-manno-Heptose 1-phosphate. D-glycero-beta-D-manno-Heptose 1,7-bisphosphate + H2O <=> D-glycero-beta-D-manno-Heptose 1-phosphate + Orthophosphate (R05647, EC 3.1.3.82). Catalysed by D-glycero-D-manno-heptose 1,7-bisphosphate phosphatase: gmhB (lpa_02656).
* Sedoheptulose 7-phosphate <=> D-glycero-alpha-D-manno-Heptose 7-phosphate (R09769, EC 5.3.1.28). Catalysed by D-sedoheptulose 7-phosphate isomerase: gmhA.
* D-glycero-alpha-D-manno-Heptose 1,7-bisphosphate => D-glycero-alpha-D-manno-Heptose 1-phosphate. D-glycero-alpha-D-manno-Heptose 1,7-bisphosphate + H2O <=> D-glycero-alpha-D-manno-Heptose 1-phosphate + Orthophosphate (R09771, EC 3.1.3.83). Catalysed by D-glycero-D-manno-heptose 1,7-bisphosphate phosphatase: gmhB.
* Octadecanoyl-[acyl-carrier protein] + H. pylori KDO2-lipid IVA <=> Stearoyl-KDO2-lipid IVA + Acyl-carrier protein (R12193, EC 2.3.1.-). Catalysed by Kdo2-lipid IVA lauroyltransferase/acyltransferase: lpa_04304, waaM, htrB.
* D-Arabinose 5-phosphate <=> D-Ribulose 5-phosphate (R01530, EC 5.3.1.13). Catalysed by arabinose-5-phosphate isomerase: gutQ (lpa_01273).
* 3-Deoxy-D-manno-octulosonyl-lipid IV(A) + CMP-3-deoxy-D-manno-octulosonate <=> Di[3-deoxy-D-manno-octulosonyl]-lipid IV(A) + CMP (R06285, EC 2.4.99.13). Catalysed by 3-deoxy-D-manno-octulosonic-acid transferase: lpa_03350.

Other genes on the map:
* lpa_01251: O-antigen biosynthesis protein [K02847; EC 2.4.99.26]
